GCF_012317185.1 (pascalaldo/bigg_models_data): Cofactor and Prosthetic Group Metabolism
Organism: an organism or community that the file does not name
15 reactions and 18 genes.
The model file names no subsystems; reactions are grouped by the subsystem or pathway that their identifiers have in BiGG, VMH, KEGG or MetaCyc, so a group may be only a fragment of its pathway.

1. Aminopyrimidine aminohydrolase
   H2O + Thiamin => 4-Amino-5-hydroxymethyl-2-methylpyrimidine + 4-Methyl-5-(2-hydroxyethyl)-thiazole + H+  (cytosol)

2. ATP:GTP 3'-diphosphotransferase, EC 2.7.6.5
   ATP + GTP => AMP + Guanosine 3'-diphosphate 5'-triphosphate + H+  (cytosol)
   Genes: CLOINNGCF_012317185_11230

3. NAD kinase
   ATP + NAD+ => ADP + NADP+ + H+  (cytosol)
   Genes: CLOINNGCF_012317185_00080

4. Purine-nucleoside phosphorylase
   Phosphate + N Ribosylnicotinamide <=> Nicotinamide + Alpha-D-Ribose 1-phosphate + H+  (cytosol)
   Genes: CLOINNGCF_012317185_14915

5. Phosphopantothenate-cysteine ligase
   D-4'-Phosphopantothenate + CTP + L-Cysteine => N-((R)-4-Phosphopantothenoyl)-L-cysteine + CMP + Diphosphate + H+  (cytosol)
   Genes: CLOINNGCF_012317185_15955

6. Pyridoxal kinase
   ATP + Pyridoxal => ADP + Pyridoxal 5'-phosphate + H+  (cytosol)

7. Riboflavin kinase
   ATP + Riboflavin C17H20N4O6 => ADP + FMN C17H19N4O9P + H+  (cytosol)
   Genes: CLOINNGCF_012317185_10335

8. FMN adenylyltransferase
   ATP + FMN C17H19N4O9P + H+ => FAD + Diphosphate  (cytosol)
   Genes: CLOINNGCF_012317185_10335

9. Staphyloferrin A Mediated Iron Acquisition
   Fe2+ + Staphyloferrin A <=> Iron bound extracellular staphyloferrin A  (extracellular space)
   Genes: CLOINNGCF_012317185_10070

10. Staphyloferrin B Mediated Iron Acquisition
   Fe2+ + Staphyloferrin B <=> Iron bound extracellular staphyloferrin B  (extracellular space)
   Genes: CLOINNGCF_012317185_10070

11. Hydrogen peroxide reductase (thioredoxin), EC 1.11.1.15, 1.11.1.16
   Hydrogen peroxide + Reduced thioredoxin => 2 H2O + Oxidized thioredoxin  (cytosol)
   Genes: CLOINNGCF_012317185_06345 or CLOINNGCF_012317185_06880 or CLOINNGCF_012317185_11515 or CLOINNGCF_012317185_22595 or (CLOINNGCF_012317185_04130 and CLOINNGCF_012317185_11515) or (CLOINNGCF_012317185_05830 and CLOINNGCF_012317185_06355) or (CLOINNGCF_012317185_05830 and CLOINNGCF_012317185_09995) or (CLOINNGCF_012317185_06345 and CLOINNGCF_012317185_11515) or (CLOINNGCF_012317185_07815 and CLOINNGCF_012317185_11515) or (CLOINNGCF_012317185_11515 and CLOINNGCF_012317185_22595)

12. Thiazole phosphate synthesis
   ATP + L-Cysteine + 1-deoxy-D-xylulose 5-phosphate + L-Tyrosine => 4-Hydroxy-benzyl alcohol + 4-Methyl-5-(2-phosphoethyl)-thiazole + L-Alanine + AMP + CO2 + H2O + Diphosphate + H+  (cytosol)
   Genes: CLOINNGCF_012317185_09730

13. Thiamine diphosphokinase
   ATP + Thiamin => AMP + Thiamine diphosphate + H+  (cytosol)
   Genes: CLOINNGCF_012317185_08185

14. GcvH-L complex ADP ribosylation
   N-Lipoyl gcvh-L protein + NAD+ => N-Lipoyl ADP-ribose gcvh-L protein + Nicotinamide  (cytosol)

15. GcvH-L complex reverse ADP ribosylation
   N-Lipoyl ADP-ribose gcvh-L protein + H2O => ADPribose + N-Lipoyl gcvh-L protein + H+  (cytosol)
   Genes: CLOINNGCF_012317185_00695

Genes: CLOINNGCF_012317185_10335, CLOINNGCF_012317185_00695, CLOINNGCF_012317185_11230, CLOINNGCF_012317185_00080, CLOINNGCF_012317185_14915, CLOINNGCF_012317185_15955, CLOINNGCF_012317185_10070, CLOINNGCF_012317185_06345, CLOINNGCF_012317185_06880, CLOINNGCF_012317185_11515, CLOINNGCF_012317185_22595, CLOINNGCF_012317185_04130, CLOINNGCF_012317185_05830, CLOINNGCF_012317185_06355, CLOINNGCF_012317185_09995, CLOINNGCF_012317185_07815, CLOINNGCF_012317185_09730, CLOINNGCF_012317185_08185